blankName (saracardoso/Metabolic_Models): Estrogen metabolism
Organism: Homo sapiens
62 reactions and 71 genes.

reaction | equation | compartment | EC | gene rule | PMID
MAR02029 | 2 H+ + O2 + testosterone -> 19-hydroxytestosterone + H2O | cytosol | 1.14.14.1 | CYP3A43 or CYP2D6 or CYP3A5 or CYP2C18 or CYP2E1 or CYP2J2 or CYP19A1 or CYP1B1 or CYP2C9 or CYP2C8 or CYP1A1 or CYP1A2 or CYP4B1 or CYP2U1 or CYP3A4 or CYP3A7 or CYP2C19 or CYP2S1 or CYP4F11 or CYP4Z1 or CYP4F12 or CYP4X1 or CYP4F8 or CYP2B6 or CYP2F1 or CYP2A13 or CYP2A7 or CYP2A6 or CYP3A7-CYP3A51P | -
MAR02030 | 19-hydroxytestosterone + 2 H+ + O2 -> 19-oxo-testosterone + 2 H2O | cytosol | 1.14.14.1 | CYP3A43 or CYP2D6 or CYP3A5 or CYP2C18 or CYP2E1 or CYP2J2 or CYP19A1 or CYP1B1 or CYP2C9 or CYP2C8 or CYP1A1 or CYP1A2 or CYP4B1 or CYP2U1 or CYP3A4 or CYP3A7 or CYP2C19 or CYP2S1 or CYP4F11 or CYP4Z1 or CYP4F12 or CYP4X1 or CYP4F8 or CYP2B6 or CYP2F1 or CYP2A13 or CYP2A7 or CYP2A6 or CYP3A7-CYP3A51P | - Closed in the default model.
MAR02031 | 19-oxo-testosterone + NADPH + O2 -> estradiol-17beta + formate + H2O + NADP+ | cytosol | 1.14.14.1 | CYP3A43 or CYP2D6 or CYP3A5 or CYP2C18 or CYP2E1 or CYP2J2 or CYP19A1 or CYP1B1 or CYP2C9 or CYP2C8 or CYP1A1 or CYP1A2 or CYP4B1 or CYP2U1 or CYP3A4 or CYP3A7 or CYP2C19 or CYP2S1 or CYP4F11 or CYP4Z1 or CYP4F12 or CYP4X1 or CYP4F8 or CYP2B6 or CYP2F1 or CYP2A13 or CYP2A7 or CYP2A6 or CYP3A7-CYP3A51P | - Closed in the default model.
MAR02042 | estradiol-17beta + H+ + NADPH + O2 -> 2-hydroxyestradiol-17beta + H2O + NADP+ | cytosol | 1.14.14.1 | CYP3A43 or CYP2D6 or CYP3A5 or CYP2C18 or CYP2E1 or CYP2J2 or CYP19A1 or CYP1B1 or CYP2C9 or CYP2C8 or CYP1A1 or CYP1A2 or CYP4B1 or CYP2U1 or CYP3A4 or CYP3A7 or CYP2C19 or CYP2S1 or CYP4F11 or CYP4Z1 or CYP4F12 or CYP4X1 or CYP4F8 or CYP2B6 or CYP2F1 or CYP2A13 or CYP2A7 or CYP2A6 | 9380738
MAR02044 | 2-hydroxy-3-methoxy-17beta-estradiol + H+ + SAH <-> 2-hydroxyestradiol-17beta + SAM | cytosol | 2.1.1.6 | COMT or LRRC51 or TOMT | 9380738, 11559542, 9380738, 11559542, 11559542, 9380738, 9380738, 11559542
MAR02045 | 2-hydroxyestradiol-17beta + SAM <-> 2-methoxyestradiol-17beta + H+ + SAH | cytosol | 2.1.1.6 | COMT or LRRC51 or TOMT | 11559542
MAR02099 | 17beta-estradiol-2,3-semiquinone + 2 H2O <-> 2-hydroxyestradiol-17beta + H+ + H2O2 | cytosol | 1.11.1.7, 1.11.1.8, 1.11.2.2 | MPO or TPO or PRDX6 or EPX or LPO | -
MAR02046 | estradiol-17beta + H+ + NADPH + O2 -> 4-hydroxy-17beta-estradiol + H2O + NADP+ | cytosol | 1.14.13.67 | CYP3A4 | 1449532, 9380738, 9380738, 1449532, 1449532, 9380738, 9380738, 1449532
MAR02048 | 4-hydroxy-17beta-estradiol + SAM <-> 4-methoxy-17beta-estradiol + H+ + SAH | cytosol | 2.1.1.6 | COMT or LRRC51 or TOMT | 9380738, 11559542, 11559542, 11559542, 11559542, 9380738, 9380738, 9380738
MAR02088 | 17beta-estradiol-3,4-semiquinone + 2 H2O <-> 4-hydroxy-17beta-estradiol + H2O2 | cytosol | 1.11.1.7, 1.11.1.8, 1.11.2.2 | MPO or TPO or PRDX6 or EPX or LPO | -
MAR02032 | 4-androstene-3,17-dione + 2 H+ + O2 -> 19-hydroxyandrostenedione + H2O | cytosol | 1.14.14.1 | CYP3A43 or CYP2D6 or CYP3A5 or CYP2C18 or CYP2E1 or CYP2J2 or CYP19A1 or CYP1B1 or CYP2C9 or CYP2C8 or CYP1A1 or CYP1A2 or CYP4B1 or CYP2U1 or CYP3A4 or CYP3A7 or CYP2C19 or CYP2S1 or CYP4F11 or CYP4Z1 or CYP4F12 or CYP4X1 or CYP4F8 or CYP2B6 or CYP2F1 or CYP2A13 or CYP2A7 or CYP2A6 or CYP3A7-CYP3A51P | - Closed in the default model.
MAR02033 | 19-hydroxyandrostenedione + 2 H+ + O2 -> 19-oxoandrostenedione + 2 H2O | cytosol | 1.14.14.1 | CYP3A43 or CYP2D6 or CYP3A5 or CYP2C18 or CYP2E1 or CYP2J2 or CYP19A1 or CYP1B1 or CYP2C9 or CYP2C8 or CYP1A1 or CYP1A2 or CYP4B1 or CYP2U1 or CYP3A4 or CYP3A7 or CYP2C19 or CYP2S1 or CYP4F11 or CYP4Z1 or CYP4F12 or CYP4X1 or CYP4F8 or CYP2B6 or CYP2F1 or CYP2A13 or CYP2A7 or CYP2A6 or CYP3A7-CYP3A51P | - Closed in the default model.
MAR02034 | 19-oxoandrostenedione + NADPH + O2 -> estrone + formate + H2O + NADP+ | cytosol | 1.14.14.1 | CYP3A43 or CYP2D6 or CYP3A5 or CYP2C18 or CYP2E1 or CYP2J2 or CYP19A1 or CYP1B1 or CYP2C9 or CYP2C8 or CYP1A1 or CYP1A2 or CYP4B1 or CYP2U1 or CYP3A4 or CYP3A7 or CYP2C19 or CYP2S1 or CYP4F11 or CYP4Z1 or CYP4F12 or CYP4X1 or CYP4F8 or CYP2B6 or CYP2F1 or CYP2A13 or CYP2A7 or CYP2A6 or CYP3A7-CYP3A51P | - Closed in the default model.
MAR02036 | estrone + H+ + NADPH -> estradiol-17beta + NADP+ | cytosol | 1.1.1.62 | HSD17B6 or HSD17B2 or HSD17B1 or HSD17B7 or HSD17B12 or HSD17B11 or HSD17B8 | 19027824 Closed in the default model.
MAR02037 | estrone + PAPS -> estrone 3-sulfate + H+ + PAP | cytosol | 2.8.2.4 | SULT1E1 or SULT1A1 or SULT1A3 | - Closed in the default model.
MAR02038 | estrone 3-sulfate + H2O -> estrone + H+ + sulfate | cytosol | 3.1.6.1, 3.1.6.2 | ARSD or STS or ARSL | -
MAR02049 | estrone + H+ + NADPH + O2 -> 4-hydroxyestrone + H2O + NADP+ | cytosol | 1.14.13.67 | CYP3A4 | 9380738, 1449532, 9380738, 9380738, 9380738, 1449532, 1449532, 1449532
MAR02052 | 4-hydroxyestrone + SAM <-> 4-methoxyestrone + H+ + SAH | cytosol | 2.1.1.6 | COMT or LRRC51 or TOMT | 9380738, 11559542, 11559542, 11559542, 9380738, 11559542, 9380738, 9380738
MAR02076 | 4-hydroxyestrone + H+ + H2O2 <-> estrone-3,4-semiquinone + 2 H2O | cytosol | 1.11.1.7, 1.11.1.8, 1.11.2.2 | MPO or TPO or PRDX6 or EPX or LPO | -
MAR02079 | estrone-3,4-semiquinone + O2 -> estrone-3,4-quinone + H+ + O2- | cytosol | - | - | 9380738, 9380738, 9380738
MAR02083 | 4-hydroxyestrone-2-S-glutathione <-> estrone-3,4-quinone + GSH | cytosol | 2.5.1.18 | MGST1 or GSTO2 or GSTP1 or MGST2 or GSTT2 or GSTZ1 or GSTT2B or GSTM1 or GSTM5 or GSTM3 or MGST3 or GSTO1 or HPGDS or GSTM4 or GSTA4 or GSTA3 or GSTA5 or GSTK1 or GSTM2 or GSTA1 or GSTA2 | 9380738, 12119004, 12119004, 12119004, 9380738, 12119004, 9380738, 9380738
MAR02068 | 2-hydroxyestrone-1-S-glutathione <-> estrone-2,3-quinone + GSH | cytosol | 2.5.1.18 | MGST1 or GSTO2 or GSTP1 or MGST2 or GSTT2 or GSTZ1 or GSTT2B or GSTM1 or GSTM5 or GSTM3 or MGST3 or GSTO1 or HPGDS or GSTM4 or GSTA4 or GSTA3 or GSTA5 or GSTK1 or GSTM2 or GSTA1 or GSTA2 | 9380738, 12119004, 12119004, 12119004, 12119004, 9380738, 9380738, 9380738
MAR02072 | 2-hydroxyestrone-4-S-glutathione <-> estrone-2,3-quinone + GSH | cytosol | 2.5.1.18 | MGST1 or GSTO2 or GSTP1 or MGST2 or GSTT2 or GSTZ1 or GSTT2B or GSTM1 or GSTM5 or GSTM3 or MGST3 or GSTO1 or HPGDS or GSTM4 or GSTA4 or GSTA3 or GSTA5 or GSTK1 or GSTM2 or GSTA1 or GSTA2 | 9380738
MAR02095 | 17beta-estradiol-3,4-quinone + GSH <-> 4-hydroxy-17beta-estradiol-2-S-glutathione | cytosol | 2.5.1.18 | MGST1 or GSTO2 or GSTP1 or MGST2 or GSTT2 or GSTZ1 or GSTT2B or GSTM1 or GSTM5 or GSTM3 or MGST3 or GSTO1 or HPGDS or GSTM4 or GSTA4 or GSTA3 or GSTA5 or GSTK1 or GSTM2 or GSTA1 or GSTA2 | 12119004, 9380738, 9380738, 12119004, 9380738, 12119004, 9380738, 12119004
MAR02106 | 17beta-estradiol-2,3-quinone + GSH <-> 2-hydroxy-17beta-estradiol-4-S-glutathione | cytosol | 2.5.1.18 | MGST1 or GSTO2 or GSTP1 or MGST2 or GSTT2 or GSTZ1 or GSTT2B or GSTM1 or GSTM5 or GSTM3 or MGST3 or GSTO1 or HPGDS or GSTM4 or GSTA4 or GSTA3 or GSTA5 or GSTK1 or GSTM2 or GSTA1 or GSTA2 | 9705753
MAR02110 | 17beta-estradiol-2,3-quinone + GSH <-> 2-hydroxy-17beta-estradiol-1-S-glutathione | cytosol | 2.5.1.18 | MGST1 or GSTO2 or GSTP1 or MGST2 or GSTT2 or GSTZ1 or GSTT2B or GSTM1 or GSTM5 or GSTM3 or MGST3 or GSTO1 or HPGDS or GSTM4 or GSTA4 or GSTA3 or GSTA5 or GSTK1 or GSTM2 or GSTA1 or GSTA2 | 9380738
MAR02053 | estrone + H+ + NADPH + O2 -> 16alpha-hydroxyestrone + H2O + NADP+ | cytosol | 1.14.14.1 | CYP3A43 or CYP2D6 or CYP3A5 or CYP2C18 or CYP2E1 or CYP2J2 or CYP19A1 or CYP1B1 or CYP2C9 or CYP2C8 or CYP1A1 or CYP1A2 or CYP4B1 or CYP2U1 or CYP3A4 or CYP3A7 or CYP2C19 or CYP2S1 or CYP4F11 or CYP4Z1 or CYP4F12 or CYP4X1 or CYP4F8 or CYP2B6 or CYP2F1 or CYP2A13 or CYP2A7 or CYP2A6 | 12038704, 10337002 Closed in the default model.
MAR02055 | estrone + H+ + NADPH + O2 -> 2-hydroxyestrone + H2O + NADP+ | cytosol | 1.14.13.67 | CYP3A4 | 9380738, 1449532, 9380738, 1449532, 9380738, 1449532, 9380738, 1449532
MAR02058 | 2-hydroxyestrone + SAM <-> 2-methoxyestrone + H+ + SAH | cytosol | 2.1.1.6 | COMT or LRRC51 or TOMT | 11559542, 9380738, 11559542, 9380738, 9380738, 11559542, 11559542, 9380738
MAR02060 | 2-hydroxy-3-methoxyestrone + H+ + SAH <-> 2-hydroxyestrone + SAM | cytosol | 2.1.1.6 | COMT or LRRC51 or TOMT | 9380738, 9380738, 11559542, 11559542, 9380738, 9380738, 11559542, 11559542
MAR02061 | 2-hydroxyestrone + H+ + H2O2 <-> estrone-2,3-semiquinone + 2 H2O | cytosol | 1.11.1.7, 1.11.1.8, 1.11.2.2 | MPO or TPO or PRDX6 or EPX or LPO | -
MAR02064 | estrone-2,3-semiquinone + O2 -> estrone-2,3-quinone + H+ + O2- | cytosol | - | - | 9380738, 9380738, 9380738
MAR02043 | estradiol-17beta + H+ + NADPH + O2 -> 2-hydroxyestradiol-17beta + H2O + NADP+ | endoplasmic reticulum | 1.14.14.1 | CYP3A43 or CYP2D6 or CYP3A5 or CYP2C18 or CYP2E1 or CYP2J2 or CYP19A1 or CYP1B1 or CYP2C9 or CYP2C8 or CYP1A1 or CYP1A2 or CYP4B1 or CYP2U1 or CYP3A4 or CYP3A7 or CYP2C19 or CYP2S1 or CYP4F11 or CYP4Z1 or CYP4F12 or CYP4X1 or CYP4F8 or CYP2B6 or CYP2F1 or CYP2A13 or CYP2A7 or CYP2A6 | 9380738
MAR02047 | estradiol-17beta + H+ + NADPH + O2 -> 4-hydroxy-17beta-estradiol + H2O + NADP+ | endoplasmic reticulum | 1.14.13.67 | CYP3A4 | 1449532, 9380738, 9380738, 1449532, 1449532, 9380738, 9380738, 1449532
MAR02051 | estrone + H+ + NADPH + O2 -> 4-hydroxyestrone + H2O + NADP+ | endoplasmic reticulum | 1.14.13.67 | CYP3A4 | 9380738, 1449532, 9380738, 9380738, 9380738, 1449532, 1449532, 1449532
MAR02078 | 4-hydroxyestrone + H+ + H2O2 <-> estrone-3,4-semiquinone + 2 H2O | endoplasmic reticulum | 1.11.1.7, 1.11.1.8, 1.11.2.2 | MPO or TPO or PRDX6 or EPX or LPO | -
MAR02054 | estrone + H+ + NADPH + O2 -> 16alpha-hydroxyestrone + H2O + NADP+ | endoplasmic reticulum | 1.14.14.1 | CYP3A43 or CYP2D6 or CYP3A5 or CYP2C18 or CYP2E1 or CYP2J2 or CYP19A1 or CYP1B1 or CYP2C9 or CYP2C8 or CYP1A1 or CYP1A2 or CYP4B1 or CYP2U1 or CYP3A4 or CYP3A7 or CYP2C19 or CYP2S1 or CYP4F11 or CYP4Z1 or CYP4F12 or CYP4X1 or CYP4F8 or CYP2B6 or CYP2F1 or CYP2A13 or CYP2A7 or CYP2A6 | 12038704, 10337002
MAR02057 | estrone + H+ + NADPH + O2 -> 2-hydroxyestrone + H2O + NADP+ | endoplasmic reticulum | 1.14.13.67 | CYP3A4 | 9380738, 1449532, 9380738, 1449532, 9380738, 1449532, 9380738, 1449532
MAR02059 | 2-hydroxyestrone + SAM <-> 2-methoxyestrone + H+ + SAH | endoplasmic reticulum | 2.1.1.6 | COMT or LRRC51 or TOMT | 11559542, 9380738, 11559542, 9380738, 9380738, 11559542, 11559542, 9380738
MAR02063 | 2-hydroxyestrone + H+ + H2O2 <-> estrone-2,3-semiquinone + 2 H2O | endoplasmic reticulum | 1.11.1.7, 1.11.1.8, 1.11.2.2 | MPO or TPO or PRDX6 or EPX or LPO | -
MAR02069 | 2-hydroxyestrone-1-S-glutathione <-> estrone-2,3-quinone + GSH | mitochondria | 2.5.1.18 | MGST1 or GSTO2 or GSTP1 or MGST2 or GSTT2 or GSTZ1 or GSTT2B or GSTM1 or GSTM5 or GSTM3 or MGST3 or GSTO1 or HPGDS or GSTM4 or GSTA4 or GSTA3 or GSTA5 or GSTK1 or GSTM2 or GSTA1 or GSTA2 | 9380738, 12119004, 12119004, 12119004, 12119004, 9380738, 9380738, 9380738
MAR02073 | 2-hydroxyestrone-4-S-glutathione <-> estrone-2,3-quinone + GSH | mitochondria | 2.5.1.18 | MGST1 or GSTO2 or GSTP1 or MGST2 or GSTT2 or GSTZ1 or GSTT2B or GSTM1 or GSTM5 or GSTM3 or MGST3 or GSTO1 or HPGDS or GSTM4 or GSTA4 or GSTA3 or GSTA5 or GSTK1 or GSTM2 or GSTA1 or GSTA2 | 9380738
MAR02084 | 4-hydroxyestrone-2-S-glutathione <-> estrone-3,4-quinone + GSH | mitochondria | 2.5.1.18 | MGST1 or GSTO2 or GSTP1 or MGST2 or GSTT2 or GSTZ1 or GSTT2B or GSTM1 or GSTM5 or GSTM3 or MGST3 or GSTO1 or HPGDS or GSTM4 or GSTA4 or GSTA3 or GSTA5 or GSTK1 or GSTM2 or GSTA1 or GSTA2 | 9380738, 12119004, 12119004, 12119004, 9380738, 12119004, 9380738, 9380738
MAR02096 | 17beta-estradiol-3,4-quinone + GSH <-> 4-hydroxy-17beta-estradiol-2-S-glutathione | mitochondria | 2.5.1.18 | MGST1 or GSTO2 or GSTP1 or MGST2 or GSTT2 or GSTZ1 or GSTT2B or GSTM1 or GSTM5 or GSTM3 or MGST3 or GSTO1 or HPGDS or GSTM4 or GSTA4 or GSTA3 or GSTA5 or GSTK1 or GSTM2 or GSTA1 or GSTA2 | 12119004, 9380738, 9380738, 12119004, 9380738, 12119004, 9380738, 12119004
MAR02107 | 17beta-estradiol-2,3-quinone + GSH <-> 2-hydroxy-17beta-estradiol-4-S-glutathione | mitochondria | 2.5.1.18 | MGST1 or GSTO2 or GSTP1 or MGST2 or GSTT2 or GSTZ1 or GSTT2B or GSTM1 or GSTM5 or GSTM3 or MGST3 or GSTO1 or HPGDS or GSTM4 or GSTA4 or GSTA3 or GSTA5 or GSTK1 or GSTM2 or GSTA1 or GSTA2 | 9705753
MAR02111 | 17beta-estradiol-2,3-quinone + GSH <-> 2-hydroxy-17beta-estradiol-1-S-glutathione | mitochondria | 2.5.1.18 | MGST1 or GSTO2 or GSTP1 or MGST2 or GSTT2 or GSTZ1 or GSTT2B or GSTM1 or GSTM5 or GSTM3 or MGST3 or GSTO1 or HPGDS or GSTM4 or GSTA4 or GSTA3 or GSTA5 or GSTK1 or GSTM2 or GSTA1 or GSTA2 | 9380738
MAR02070 | 2-hydroxyestrone-1-S-glutathione <-> estrone-2,3-quinone + GSH | endoplasmic reticulum | 2.5.1.18 | MGST1 or GSTO2 or GSTP1 or MGST2 or GSTT2 or GSTZ1 or GSTT2B or GSTM1 or GSTM5 or GSTM3 or MGST3 or GSTO1 or HPGDS or GSTM4 or GSTA4 or GSTA3 or GSTA5 or GSTK1 or GSTM2 or GSTA1 or GSTA2 | 9380738, 12119004, 12119004, 12119004, 12119004, 9380738, 9380738, 9380738
MAR02074 | 2-hydroxyestrone-4-S-glutathione <-> estrone-2,3-quinone + GSH | endoplasmic reticulum | 2.5.1.18 | MGST1 or GSTO2 or GSTP1 or MGST2 or GSTT2 or GSTZ1 or GSTT2B or GSTM1 or GSTM5 or GSTM3 or MGST3 or GSTO1 or HPGDS or GSTM4 or GSTA4 or GSTA3 or GSTA5 or GSTK1 or GSTM2 or GSTA1 or GSTA2 | 9380738
MAR02085 | 4-hydroxyestrone-2-S-glutathione <-> estrone-3,4-quinone + GSH | endoplasmic reticulum | 2.5.1.18 | MGST1 or GSTO2 or GSTP1 or MGST2 or GSTT2 or GSTZ1 or GSTT2B or GSTM1 or GSTM5 or GSTM3 or MGST3 or GSTO1 or HPGDS or GSTM4 or GSTA4 or GSTA3 or GSTA5 or GSTK1 or GSTM2 or GSTA1 or GSTA2 | 9380738, 12119004, 12119004, 12119004, 9380738, 12119004, 9380738, 9380738
MAR02097 | 17beta-estradiol-3,4-quinone + GSH <-> 4-hydroxy-17beta-estradiol-2-S-glutathione | endoplasmic reticulum | 2.5.1.18 | MGST1 or GSTO2 or GSTP1 or MGST2 or GSTT2 or GSTZ1 or GSTT2B or GSTM1 or GSTM5 or GSTM3 or MGST3 or GSTO1 or HPGDS or GSTM4 or GSTA4 or GSTA3 or GSTA5 or GSTK1 or GSTM2 or GSTA1 or GSTA2 | 12119004, 9380738, 9380738, 12119004, 9380738, 12119004, 9380738, 12119004
MAR02108 | 17beta-estradiol-2,3-quinone + GSH <-> 2-hydroxy-17beta-estradiol-4-S-glutathione | endoplasmic reticulum | 2.5.1.18 | MGST1 or GSTO2 or GSTP1 or MGST2 or GSTT2 or GSTZ1 or GSTT2B or GSTM1 or GSTM5 or GSTM3 or MGST3 or GSTO1 or HPGDS or GSTM4 or GSTA4 or GSTA3 or GSTA5 or GSTK1 or GSTM2 or GSTA1 or GSTA2 | 9705753
MAR02112 | 17beta-estradiol-2,3-quinone + GSH <-> 2-hydroxy-17beta-estradiol-1-S-glutathione | endoplasmic reticulum | 2.5.1.18 | MGST1 or GSTO2 or GSTP1 or MGST2 or GSTT2 or GSTZ1 or GSTT2B or GSTM1 or GSTM5 or GSTM3 or MGST3 or GSTO1 or HPGDS or GSTM4 or GSTA4 or GSTA3 or GSTA5 or GSTK1 or GSTM2 or GSTA1 or GSTA2 | 9380738
MAR02071 | 2-hydroxyestrone-1-S-glutathione <-> estrone-2,3-quinone + GSH | peroxisome | 2.5.1.18 | MGST1 or GSTO2 or GSTP1 or MGST2 or GSTT2 or GSTZ1 or GSTT2B or GSTM1 or GSTM5 or GSTM3 or MGST3 or GSTO1 or HPGDS or GSTM4 or GSTA4 or GSTA3 or GSTA5 or GSTK1 or GSTM2 or GSTA1 or GSTA2 | 9380738, 12119004, 12119004, 12119004, 12119004, 9380738, 9380738, 9380738
MAR02075 | 2-hydroxyestrone-4-S-glutathione <-> estrone-2,3-quinone + GSH | peroxisome | 2.5.1.18 | MGST1 or GSTO2 or GSTP1 or MGST2 or GSTT2 or GSTZ1 or GSTT2B or GSTM1 or GSTM5 or GSTM3 or MGST3 or GSTO1 or HPGDS or GSTM4 or GSTA4 or GSTA3 or GSTA5 or GSTK1 or GSTM2 or GSTA1 or GSTA2 | 9380738
MAR02086 | 4-hydroxyestrone-2-S-glutathione <-> estrone-3,4-quinone + GSH | peroxisome | 2.5.1.18 | MGST1 or GSTO2 or GSTP1 or MGST2 or GSTT2 or GSTZ1 or GSTT2B or GSTM1 or GSTM5 or GSTM3 or MGST3 or GSTO1 or HPGDS or GSTM4 or GSTA4 or GSTA3 or GSTA5 or GSTK1 or GSTM2 or GSTA1 or GSTA2 | 9380738, 12119004, 12119004, 12119004, 9380738, 12119004, 9380738, 9380738
MAR02098 | 17beta-estradiol-3,4-quinone + GSH <-> 4-hydroxy-17beta-estradiol-2-S-glutathione | peroxisome | 2.5.1.18 | MGST1 or GSTO2 or GSTP1 or MGST2 or GSTT2 or GSTZ1 or GSTT2B or GSTM1 or GSTM5 or GSTM3 or MGST3 or GSTO1 or HPGDS or GSTM4 or GSTA4 or GSTA3 or GSTA5 or GSTK1 or GSTM2 or GSTA1 or GSTA2 | 12119004, 9380738, 9380738, 12119004, 9380738, 12119004, 9380738, 12119004
MAR02109 | 17beta-estradiol-2,3-quinone + GSH <-> 2-hydroxy-17beta-estradiol-4-S-glutathione | peroxisome | 2.5.1.18 | MGST1 or GSTO2 or GSTP1 or MGST2 or GSTT2 or GSTZ1 or GSTT2B or GSTM1 or GSTM5 or GSTM3 or MGST3 or GSTO1 or HPGDS or GSTM4 or GSTA4 or GSTA3 or GSTA5 or GSTK1 or GSTM2 or GSTA1 or GSTA2 | 9705753
MAR02113 | 17beta-estradiol-2,3-quinone + GSH <-> 2-hydroxy-17beta-estradiol-1-S-glutathione | peroxisome | 2.5.1.18 | MGST1 or GSTO2 or GSTP1 or MGST2 or GSTT2 or GSTZ1 or GSTT2B or GSTM1 or GSTM5 or GSTM3 or MGST3 or GSTO1 or HPGDS or GSTM4 or GSTA4 or GSTA3 or GSTA5 or GSTK1 or GSTM2 or GSTA1 or GSTA2 | 9380738
MAR02089 | 17beta-estradiol-3,4-semiquinone + 2 H2O <-> 4-hydroxy-17beta-estradiol + H2O2 | lysosome | 1.11.1.7, 1.11.1.8, 1.11.2.2 | MPO or TPO or PRDX6 or EPX or LPO | -
MAR02091 | 17beta-estradiol-3,4-semiquinone + O2 -> 17beta-estradiol-3,4-quinone + O2- | cytosol | - | - | 9380738, 9380738, 9380738
MAR02100 | 17beta-estradiol-2,3-semiquinone + 2 H2O <-> 2-hydroxyestradiol-17beta + H+ + H2O2 | lysosome | 1.11.1.7, 1.11.1.8, 1.11.2.2 | MPO or TPO or PRDX6 or EPX or LPO | -
MAR02102 | 17beta-estradiol-2,3-semiquinone + O2 -> 17beta-estradiol-2,3-quinone + H+ + O2- | cytosol | - | - | 9380738, 9380738, 9380738

Genes: CYP3A43, CYP2D6, CYP3A5, CYP2C18, CYP2E1, CYP2J2, CYP19A1, CYP1B1, CYP2C9, CYP2C8, CYP1A1, CYP1A2, CYP4B1, CYP2U1, CYP3A4, CYP3A7, CYP2C19, CYP2S1, CYP4F11, CYP4Z1, CYP4F12, CYP4X1, CYP4F8, CYP2B6, CYP2F1, CYP2A13, CYP2A7, CYP2A6, CYP3A7-CYP3A51P, HSD17B6, HSD17B2, HSD17B1, HSD17B7, HSD17B12, HSD17B11, HSD17B8, SULT1E1, SULT1A1, SULT1A3, ARSD, STS, ARSL, COMT, LRRC51, TOMT, MPO, TPO, PRDX6, EPX, LPO, MGST1, GSTO2, GSTP1, MGST2, GSTT2, GSTZ1, GSTT2B, GSTM1, GSTM5, GSTM3, MGST3, GSTO1, HPGDS, GSTM4, GSTA4, GSTA3, GSTA5, GSTK1, GSTM2, GSTA1, GSTA2